Metabolic pathways - Chlamydia abortus S26/3 (part 1 of 3)
KEGG pathway cab01100
Organism: Chlamydia abortus S26/3 (Prokaryotes > Bacteria > Chlamydiota > Chlamydia)
Projected from a reference pathway through KEGG orthologs, so not all of it need apply to this organism.
Class: Pathway map

Fatty acid biosynthesis, elongation (module M00083, complete in this genome)
1) Acetyl-[acyl-carrier protein] + Malonyl-[acyl-carrier protein] <=> Acetoacetyl-[acp]. Acetyl-[acyl-carrier protein] + Malonyl-[acyl-carrier protein] <=> Acetoacetyl-[acp] + CO2 + Acyl-carrier protein (R04355, EC 2.3.1.179). Catalysed by 3-oxoacyl-[acyl-carrier-protein] synthase II: fabF (CAB818).
2) Acetoacetyl-[acp] <=> (3R)-3-Hydroxybutanoyl-[acyl-carrier protein]. (3R)-3-Hydroxybutanoyl-[acyl-carrier protein] + NADP+ <=> Acetoacetyl-[acp] + NADPH + H+ (R04533, EC 1.1.1.100). Catalysed by 3-oxoacyl-[acyl-carrier protein] reductase: fabG (CAB472), CAB684.
3) (3R)-3-Hydroxybutanoyl-[acyl-carrier protein] <=> But-2-enoyl-[acyl-carrier protein]. (3R)-3-Hydroxybutanoyl-[acyl-carrier protein] <=> But-2-enoyl-[acyl-carrier protein] + H2O (R04428, EC 4.2.1.59). Catalysed by 3-hydroxyacyl-[acyl-carrier-protein] dehydratase: fabZ (CAB089).
4) But-2-enoyl-[acyl-carrier protein] <=> Butyryl-[acp]. Butyryl-[acp] + NAD+ <=> But-2-enoyl-[acyl-carrier protein] + NADH + H+ (R04429, EC 1.3.1.9). Catalysed by enoyl-[acyl-carrier protein] reductase I: CAB375. Alternatively: Butyryl-[acp] + NADP+ <=> But-2-enoyl-[acyl-carrier protein] + NADPH + H+ (R04430, EC 1.3.1.10). Catalysed by enoyl-[acyl-carrier protein] reductase I: CAB375.
5) Butyryl-[acp] + Malonyl-[acyl-carrier protein] <=> 3-Oxohexanoyl-[acp]. Butyryl-[acp] + Malonyl-[acyl-carrier protein] <=> 3-Oxohexanoyl-[acp] + CO2 + Acyl-carrier protein (R04952, EC 2.3.1.179). Catalysed by 3-oxoacyl-[acyl-carrier-protein] synthase II: fabF.
6) 3-Oxohexanoyl-[acp] <=> (3R)-3-Hydroxyhexanoyl-[acyl-carrier protein]. (3R)-3-Hydroxyhexanoyl-[acyl-carrier protein] + NADP+ <=> 3-Oxohexanoyl-[acp] + NADPH + H+ (R04953, EC 1.1.1.100). Catalysed by 3-oxoacyl-[acyl-carrier protein] reductase: fabG, CAB684.
7) (3R)-3-Hydroxyhexanoyl-[acyl-carrier protein] <=> trans-Hex-2-enoyl-[acp]. (3R)-3-Hydroxyhexanoyl-[acyl-carrier protein] <=> trans-Hex-2-enoyl-[acp] + H2O (R04954, EC 4.2.1.59). Catalysed by 3-hydroxyacyl-[acyl-carrier-protein] dehydratase: fabZ.
8) trans-Hex-2-enoyl-[acp] <=> Hexanoyl-[acp]. Hexanoyl-[acp] + NAD+ <=> trans-Hex-2-enoyl-[acp] + NADH + H+ (R04955, EC 1.3.1.9). Catalysed by enoyl-[acyl-carrier protein] reductase I: CAB375. Alternatively: Hexanoyl-[acp] + NADP+ <=> trans-Hex-2-enoyl-[acp] + NADPH + H+ (R04956, EC 1.3.1.10). Catalysed by enoyl-[acyl-carrier protein] reductase I: CAB375.
9) Hexanoyl-[acp] + Malonyl-[acyl-carrier protein] <=> 3-Oxooctanoyl-[acp]. Hexanoyl-[acp] + Malonyl-[acyl-carrier protein] <=> 3-Oxooctanoyl-[acp] + CO2 + Acyl-carrier protein (R04957, EC 2.3.1.179). Catalysed by 3-oxoacyl-[acyl-carrier-protein] synthase II: fabF.
10) 3-Oxooctanoyl-[acp] <=> (3R)-3-Hydroxyoctanoyl-[acyl-carrier protein]. (3R)-3-Hydroxyoctanoyl-[acyl-carrier protein] + NADP+ <=> 3-Oxooctanoyl-[acp] + NADPH + H+ (R04536, EC 1.1.1.100). Catalysed by 3-oxoacyl-[acyl-carrier protein] reductase: fabG, CAB684.
11) (3R)-3-Hydroxyoctanoyl-[acyl-carrier protein] <=> trans-Oct-2-enoyl-[acp]. (3R)-3-Hydroxyoctanoyl-[acyl-carrier protein] <=> trans-Oct-2-enoyl-[acp] + H2O (R04537, EC 4.2.1.59). Catalysed by 3-hydroxyacyl-[acyl-carrier-protein] dehydratase: fabZ.
12) trans-Oct-2-enoyl-[acp] <=> Octanoyl-[acp]. Octanoyl-[acp] + NAD+ <=> trans-Oct-2-enoyl-[acp] + NADH + H+ (R04958, EC 1.3.1.9). Catalysed by enoyl-[acyl-carrier protein] reductase I: CAB375. Alternatively: Octanoyl-[acp] + NADP+ <=> trans-Oct-2-enoyl-[acp] + NADPH + H+ (R04959, EC 1.3.1.10). Catalysed by enoyl-[acyl-carrier protein] reductase I: CAB375.
13) Octanoyl-[acp] + Malonyl-[acyl-carrier protein] <=> 3-Oxodecanoyl-[acp]. Octanoyl-[acp] + Malonyl-[acyl-carrier protein] <=> 3-Oxodecanoyl-[acp] + CO2 + Acyl-carrier protein (R04960, EC 2.3.1.179). Catalysed by 3-oxoacyl-[acyl-carrier-protein] synthase II: fabF.
14) 3-Oxodecanoyl-[acp] <=> (3R)-3-Hydroxydecanoyl-[acyl-carrier protein]. (3R)-3-Hydroxydecanoyl-[acyl-carrier protein] + NADP+ <=> 3-Oxodecanoyl-[acp] + NADPH (R04534, EC 1.1.1.100). Catalysed by 3-oxoacyl-[acyl-carrier protein] reductase: fabG, CAB684.
15) (3R)-3-Hydroxydecanoyl-[acyl-carrier protein] <=> trans-Dec-2-enoyl-[acp]. (3R)-3-Hydroxydecanoyl-[acyl-carrier protein] <=> trans-Dec-2-enoyl-[acp] + H2O (R04535, EC 4.2.1.59). Catalysed by 3-hydroxyacyl-[acyl-carrier-protein] dehydratase: fabZ.
16) trans-Dec-2-enoyl-[acp] <=> Decanoyl-[acp]. Decanoyl-[acp] + NAD+ <=> trans-Dec-2-enoyl-[acp] + NADH + H+ (R04961, EC 1.3.1.9). Catalysed by enoyl-[acyl-carrier protein] reductase I: CAB375. Alternatively: Decanoyl-[acp] + NADP+ <=> trans-Dec-2-enoyl-[acp] + NADPH + H+ (R04962, EC 1.3.1.10). Catalysed by enoyl-[acyl-carrier protein] reductase I: CAB375.
17) Decanoyl-[acp] + Malonyl-[acyl-carrier protein] <=> 3-Oxododecanoyl-[acp]. Decanoyl-[acp] + Malonyl-[acyl-carrier protein] <=> 3-Oxododecanoyl-[acp] + CO2 + Acyl-carrier protein (R04963, EC 2.3.1.179). Catalysed by 3-oxoacyl-[acyl-carrier-protein] synthase II: fabF.
18) 3-Oxododecanoyl-[acp] <=> (3R)-3-Hydroxydodecanoyl-[acyl-carrier protein]. (3R)-3-Hydroxydodecanoyl-[acyl-carrier protein] + NADP+ <=> 3-Oxododecanoyl-[acp] + NADPH + H+ (R04964, EC 1.1.1.100). Catalysed by 3-oxoacyl-[acyl-carrier protein] reductase: fabG, CAB684.
19) (3R)-3-Hydroxydodecanoyl-[acyl-carrier protein] <=> trans-Dodec-2-enoyl-[acp]. (3R)-3-Hydroxydodecanoyl-[acyl-carrier protein] <=> trans-Dodec-2-enoyl-[acp] + H2O (R04965, EC 4.2.1.59). Catalysed by 3-hydroxyacyl-[acyl-carrier-protein] dehydratase: fabZ.
20) trans-Dodec-2-enoyl-[acp] <=> Dodecanoyl-[acyl-carrier protein]. Dodecanoyl-[acyl-carrier protein] + NAD+ <=> trans-Dodec-2-enoyl-[acp] + NADH + H+ (R04724, EC 1.3.1.9). Catalysed by enoyl-[acyl-carrier protein] reductase I: CAB375. Alternatively: Dodecanoyl-[acyl-carrier protein] + NADP+ <=> trans-Dodec-2-enoyl-[acp] + NADPH + H+ (R04725, EC 1.3.1.10). Catalysed by enoyl-[acyl-carrier protein] reductase I: CAB375.
21) Dodecanoyl-[acyl-carrier protein] + Malonyl-[acyl-carrier protein] <=> 3-Oxotetradecanoyl-[acp]. Dodecanoyl-[acyl-carrier protein] + Malonyl-[acyl-carrier protein] <=> 3-Oxotetradecanoyl-[acp] + CO2 + Acyl-carrier protein (R04726, EC 2.3.1.179). Catalysed by 3-oxoacyl-[acyl-carrier-protein] synthase II: fabF.
22) 3-Oxotetradecanoyl-[acp] <=> (3R)-3-Hydroxytetradecanoyl-[acyl-carrier protein]. (3R)-3-Hydroxytetradecanoyl-[acyl-carrier protein] + NADP+ <=> 3-Oxotetradecanoyl-[acp] + NADPH + H+ (R04566, EC 1.1.1.100). Catalysed by 3-oxoacyl-[acyl-carrier protein] reductase: fabG, CAB684.
23) (3R)-3-Hydroxytetradecanoyl-[acyl-carrier protein] <=> trans-Tetradec-2-enoyl-[acp]. (3R)-3-Hydroxytetradecanoyl-[acyl-carrier protein] <=> trans-Tetradec-2-enoyl-[acp] + H2O (R04568, EC 4.2.1.59). Catalysed by 3-hydroxyacyl-[acyl-carrier-protein] dehydratase: fabZ.
24) trans-Tetradec-2-enoyl-[acp] <=> Tetradecanoyl-[acp]. Tetradecanoyl-[acp] + NAD+ <=> trans-Tetradec-2-enoyl-[acp] + NADH + H+ (R04966, EC 1.3.1.9). Catalysed by enoyl-[acyl-carrier protein] reductase I: CAB375. Alternatively: Tetradecanoyl-[acp] + NADP+ <=> trans-Tetradec-2-enoyl-[acp] + NADPH + H+ (R04967, EC 1.3.1.10). Catalysed by enoyl-[acyl-carrier protein] reductase I: CAB375.
25) Tetradecanoyl-[acp] + Malonyl-[acyl-carrier protein] <=> 3-Oxohexadecanoyl-[acp]. Tetradecanoyl-[acp] + Malonyl-[acyl-carrier protein] <=> 3-Oxohexadecanoyl-[acp] + CO2 + Acyl-carrier protein (R04968, EC 2.3.1.179). Catalysed by 3-oxoacyl-[acyl-carrier-protein] synthase II: fabF.
26) 3-Oxohexadecanoyl-[acp] <=> (3R)-3-Hydroxypalmitoyl-[acyl-carrier protein]. (3R)-3-Hydroxypalmitoyl-[acyl-carrier protein] + NADP+ <=> 3-Oxohexadecanoyl-[acp] + NADPH + H+ (R04543, EC 1.1.1.100). Catalysed by 3-oxoacyl-[acyl-carrier protein] reductase: fabG, CAB684.
27) (3R)-3-Hydroxypalmitoyl-[acyl-carrier protein] <=> trans-Hexadec-2-enoyl-[acp]. (3R)-3-Hydroxypalmitoyl-[acyl-carrier protein] <=> trans-Hexadec-2-enoyl-[acp] + H2O (R04544, EC 4.2.1.59). Catalysed by 3-hydroxyacyl-[acyl-carrier-protein] dehydratase: fabZ.
28) trans-Hexadec-2-enoyl-[acp] <=> Hexadecanoyl-[acp]. Hexadecanoyl-[acp] + NAD+ <=> trans-Hexadec-2-enoyl-[acp] + NADH + H+ (R04969, EC 1.3.1.9). Catalysed by enoyl-[acyl-carrier protein] reductase I: CAB375. Alternatively: Hexadecanoyl-[acp] + NADP+ <=> trans-Hexadec-2-enoyl-[acp] + NADPH + H+ (R04970, EC 1.3.1.10). Catalysed by enoyl-[acyl-carrier protein] reductase I: CAB375.

Pentose phosphate pathway (Pentose phosphate cycle) (module M00004, complete in this genome)
1) beta-D-Glucose 6-phosphate <=> D-Glucono-1,5-lactone 6-phosphate. beta-D-Glucose 6-phosphate + NADP+ <=> D-Glucono-1,5-lactone 6-phosphate + NADPH + H+ (R02736, EC 1.1.1.363, 1.1.1.49). Catalysed by glucose-6-phosphate 1-dehydrogenase: zwf (CAB526). Alternatively: beta-D-Glucose 6-phosphate + NAD+ <=> D-Glucono-1,5-lactone 6-phosphate + NADH + H+ (R10907, EC 1.1.1.363). Catalysed by glucose-6-phosphate 1-dehydrogenase: zwf.
2) D-Glucono-1,5-lactone 6-phosphate <=> 6-Phospho-D-gluconate. D-Glucono-1,5-lactone 6-phosphate + H2O <=> 6-Phospho-D-gluconate (R02035, EC 3.1.1.31). Catalysed by 6-phosphogluconolactonase: pgl (CAB525).
3) 6-Phospho-D-gluconate <=> D-Ribulose 5-phosphate. 6-Phospho-D-gluconate + NADP+ <=> D-Ribulose 5-phosphate + CO2 + NADPH + H+ (R01528, EC 1.1.1.44). Catalysed by 6-phosphogluconate dehydrogenase: gnd (CAB418). Alternatively: 6-Phospho-D-gluconate + NAD+ <=> D-Ribulose 5-phosphate + CO2 + NADH + H+ (R10221, EC 1.1.1.343). Catalysed by 6-phosphogluconate dehydrogenase: gnd.
4) D-Ribulose 5-phosphate <=> D-Xylulose 5-phosphate (R01529, EC 5.1.3.1). Catalysed by ribulose-phosphate 3-epimerase: CAB537.
5) From the product of step 3: D-Ribulose 5-phosphate <=> D-Ribose 5-phosphate. D-Ribose 5-phosphate <=> D-Ribulose 5-phosphate (R01056, EC 5.3.1.6). Catalysed by ribose 5-phosphate isomerase A: CAB606.
6) D-Ribose 5-phosphate + D-Xylulose 5-phosphate <=> Sedoheptulose 7-phosphate + D-Glyceraldehyde 3-phosphate. Sedoheptulose 7-phosphate + D-Glyceraldehyde 3-phosphate <=> D-Ribose 5-phosphate + D-Xylulose 5-phosphate (R01641, EC 2.2.1.1). Catalysed by transketolase: CAB841.
7) Sedoheptulose 7-phosphate + D-Glyceraldehyde 3-phosphate <=> D-Erythrose 4-phosphate + D-Fructose 6-phosphate (R08575, EC 2.2.1.2). Catalysed by transaldolase: talA (CAB659).
8) D-Erythrose 4-phosphate + D-Xylulose 5-phosphate <=> D-Fructose 6-phosphate + D-Glyceraldehyde 3-phosphate. D-Fructose 6-phosphate + D-Glyceraldehyde 3-phosphate <=> D-Erythrose 4-phosphate + D-Xylulose 5-phosphate (R01067, EC 2.2.1.1). Catalysed by transketolase: CAB841.
9) D-Fructose 6-phosphate <=> alpha-D-Glucose 6-phosphate. alpha-D-Glucose 6-phosphate <=> D-Fructose 6-phosphate (R13199, EC 5.3.1.9). Catalysed by glucose-6-phosphate isomerase: pgi (CAB703).
10) alpha-D-Glucose 6-phosphate <=> beta-D-Glucose 6-phosphate (R02739, EC 5.3.1.9). Catalysed by glucose-6-phosphate isomerase: pgi.

Heme biosynthesis, plants and bacteria, glutamate => heme (module M00121, complete in this genome)
1) L-Glutamate <=> L-Glutamyl-tRNA(Glu). tRNA(Glu) + L-Glutamate + ATP <=> L-Glutamyl-tRNA(Glu) + Diphosphate + AMP (R05578, EC 6.1.1.17). Catalysed by glutamyl-tRNA synthetase: gltX (CAB179).
2) L-Glutamyl-tRNA(Glu) <=> (S)-4-Amino-5-oxopentanoate. L-Glutamyl-tRNA(Glu) + NADPH + H+ <=> (S)-4-Amino-5-oxopentanoate + tRNA(Glu) + NADP+ (R04109, EC 1.2.1.70). Catalysed by glutamyl-tRNA reductase: CAB028.
3) (S)-4-Amino-5-oxopentanoate <=> 5-Aminolevulinate. 5-Aminolevulinate <=> (S)-4-Amino-5-oxopentanoate (R02272, EC 5.4.3.8). Catalysed by glutamate-1-semialdehyde 2,1-aminomutase: hemL (CAB603).
4) 5-Aminolevulinate <=> Porphobilinogen. 2 5-Aminolevulinate <=> Porphobilinogen + 2 H2O (R00036, EC 4.2.1.24). Catalysed by porphobilinogen synthase: hemB (CAB001).
5) Porphobilinogen <=> Hydroxymethylbilane. 4 Porphobilinogen + H2O <=> Hydroxymethylbilane + 4 Ammonia (R00084, EC 2.5.1.61). Catalysed by hydroxymethylbilane synthase: CAB332.
6) Hydroxymethylbilane <=> Uroporphyrinogen III. Hydroxymethylbilane <=> Uroporphyrinogen III + H2O (R03165, EC 4.2.1.75). Catalysed by uroporphyrinogen-III synthase: CAB219.
7) Uroporphyrinogen III <=> Coproporphyrinogen III. Uroporphyrinogen III <=> Coproporphyrinogen III + 4 CO2 (R03197, EC 4.1.1.37). Catalysed by uroporphyrinogen decarboxylase: CAB844.
8) Coproporphyrinogen III <=> Protoporphyrinogen IX. Coproporphyrinogen III + 2 S-Adenosyl-L-methionine <=> Protoporphyrinogen IX + 2 CO2 + 2 L-Methionine + 2 5'-Deoxyadenosine (R06895, EC 1.3.98.3). Catalysed by oxygen-independent coproporphyrinogen III oxidase: CAB845.
9) Protoporphyrinogen IX <=> Protoporphyrin. Protoporphyrinogen IX + 3 Oxygen <=> Protoporphyrin + 3 Hydrogen peroxide (R03222, EC 1.3.3.4). Catalysed by protoporphyrinogen/coproporphyrinogen III oxidase: CAB846.
10) Protoporphyrin <=> Heme. Protoporphyrin + Fe2+ <=> Heme + 2 H+ (R00310, EC 4.98.1.1). Catalysed by protoporphyrin/coproporphyrin ferrochelatase: hemH (CAB136).

Deoxyribonucleotide biosynthesis, ADP/GDP/CDP/UDP => dATP/dGTP/dCTP/dUTP (module M00053, complete in this genome)
1) ADP <=> dADP. dADP + Thioredoxin disulfide + H2O <=> Thioredoxin + ADP (R02017, EC 1.17.4.1). Catalysed by ribonucleoside-diphosphate reductase alpha chain: CAB745; ribonucleoside-diphosphate reductase beta chain: CAB744.
2) dADP <=> dATP. ATP + dADP <=> ADP + dATP (R01137, EC 2.7.4.6). Catalysed by nucleoside-diphosphate kinase: ndk (CAB120).
3) New starting compound: GDP <=> dGDP. dGDP + Thioredoxin disulfide + H2O <=> GDP + Thioredoxin (R02019, EC 1.17.4.1). Catalysed by ribonucleoside-diphosphate reductase alpha chain: CAB745; ribonucleoside-diphosphate reductase beta chain: CAB744.
4) dGDP <=> dGTP. ATP + dGDP <=> ADP + dGTP (R01857, EC 2.7.4.6). Catalysed by nucleoside-diphosphate kinase: ndk.
5) New starting compound: CDP <=> dCDP. dCDP + Thioredoxin disulfide + H2O <=> Thioredoxin + CDP (R02024, EC 1.17.4.1). Catalysed by ribonucleoside-diphosphate reductase alpha chain: CAB745; ribonucleoside-diphosphate reductase beta chain: CAB744.
6) dCDP <=> dCTP. ATP + dCDP <=> ADP + dCTP (R02326, EC 2.7.4.6). Catalysed by nucleoside-diphosphate kinase: ndk.
7) New starting compound: UDP <=> dUDP. dUDP + Thioredoxin disulfide + H2O <=> Thioredoxin + UDP (R02018, EC 1.17.4.1). Catalysed by ribonucleoside-diphosphate reductase alpha chain: CAB745; ribonucleoside-diphosphate reductase beta chain: CAB744.
8) dUDP <=> dUTP. ATP + dUDP <=> ADP + dUTP (R02331, EC 2.7.4.6). Catalysed by nucleoside-diphosphate kinase: ndk.

Glycolysis, core module involving three-carbon compounds (module M00002, complete in this genome)
1) Glycerone phosphate <=> D-Glyceraldehyde 3-phosphate. D-Glyceraldehyde 3-phosphate <=> Glycerone phosphate (R01015, EC 5.3.1.1). Catalysed by triosephosphate isomerase (TIM): tpiA (CAB305).
2) D-Glyceraldehyde 3-phosphate <=> 3-Phospho-D-glyceroyl phosphate. D-Glyceraldehyde 3-phosphate + Orthophosphate + NAD+ <=> 3-Phospho-D-glyceroyl phosphate + NADH + H+ (R01061, EC 1.2.1.12). Catalysed by glyceraldehyde 3-phosphate dehydrogenase (phosphorylating): gapA (CAB115).
3) 3-Phospho-D-glyceroyl phosphate <=> 3-Phospho-D-glycerate. ATP + 3-Phospho-D-glycerate <=> ADP + 3-Phospho-D-glyceroyl phosphate (R01512, EC 2.7.2.3). Catalysed by phosphoglycerate kinase: pgk (CAB062).
4) 3-Phospho-D-glycerate <=> 2-Phospho-D-glycerate. 2-Phospho-D-glycerate <=> 3-Phospho-D-glycerate (R01518, EC 5.4.2.11). Catalysed by 2,3-bisphosphoglycerate-dependent phosphoglycerate mutase: CAB872.
5) 2-Phospho-D-glycerate <=> Phosphoenolpyruvate. 2-Phospho-D-glycerate <=> Phosphoenolpyruvate + H2O (R00658, EC 4.2.1.11). Catalysed by enolase 1/2/3: eno (CAB932).
6) Phosphoenolpyruvate <=> Pyruvate. ATP + Pyruvate <=> ADP + Phosphoenolpyruvate (R00200, EC 2.7.1.40). Catalysed by pyruvate kinase: pyk (CAB645).

Pyrimidine ribonucleotide biosynthesis, UMP => UDP/UTP,CDP/CTP (module M00052, complete in this genome)
1) UMP <=> UDP. ATP + UMP <=> ADP + UDP (R00158, EC 2.7.4.22). Catalysed by uridylate kinase: CAB045.
2) UDP <=> UTP. ATP + UDP <=> ADP + UTP (R00156, EC 2.7.4.6). Catalysed by nucleoside-diphosphate kinase: ndk.
3) UTP <=> CTP. ATP + UTP + Ammonia <=> ADP + Orthophosphate + CTP (R00571, EC 6.3.4.2). Catalysed by CTP synthase: ctrA (CAB570). Alternatively: ATP + UTP + L-Glutamine + H2O <=> ADP + Orthophosphate + CTP + L-Glutamate (R00573, EC 6.3.4.2). Catalysed by CTP synthase: ctrA.
4) CTP <=> CDP. ATP + CDP <=> ADP + CTP (R00570, EC 2.7.4.6). Catalysed by nucleoside-diphosphate kinase: ndk.

Citrate cycle, second carbon oxidation, 2-oxoglutarate => oxaloacetate (module M00011, complete in this genome)
1) 2-Oxoglutarate + Enzyme N6-(lipoyl)lysine => [Dihydrolipoyllysine-residue succinyltransferase] S-succinyldihydrolipoyllysine. 2-Oxoglutarate + Thiamin diphosphate <=> 3-Carboxy-1-hydroxypropyl-ThPP + CO2 (R00621, EC 1.2.4.2). Catalysed by 2-oxoglutarate dehydrogenase E1 component: sucA (CAB406). Then: 3-Carboxy-1-hydroxypropyl-ThPP + Enzyme N6-(lipoyl)lysine <=> [Dihydrolipoyllysine-residue succinyltransferase] S-succinyldihydrolipoyllysine + Thiamin diphosphate (R03316, EC 1.2.4.2). Catalysed by 2-oxoglutarate dehydrogenase E1 component: sucA. Alternatively: 2-Oxoglutarate + Enzyme N6-(lipoyl)lysine <=> [Dihydrolipoyllysine-residue succinyltransferase] S-succinyldihydrolipoyllysine + CO2 (R01700, EC 1.2.4.2). Catalysed by 2-oxoglutarate dehydrogenase E1 component: sucA.
2) [Dihydrolipoyllysine-residue succinyltransferase] S-succinyldihydrolipoyllysine => Succinyl-CoA + Enzyme N6-(dihydrolipoyl)lysine. Succinyl-CoA + Enzyme N6-(dihydrolipoyl)lysine <=> CoA + [Dihydrolipoyllysine-residue succinyltransferase] S-succinyldihydrolipoyllysine (R02570, EC 2.3.1.61). Catalysed by 2-oxoglutarate dehydrogenase E2 component (dihydrolipoamide succinyltransferase): CAB214, sucB (CAB407).
3) Enzyme N6-(dihydrolipoyl)lysine <=> Enzyme N6-(lipoyl)lysine. Enzyme N6-(dihydrolipoyl)lysine + NAD+ <=> Enzyme N6-(lipoyl)lysine + NADH + H+ (R07618, EC 1.8.1.4). Catalysed by dihydrolipoyl dehydrogenase: pdhD (CAB902).
4) Succinyl-CoA <=> Succinate. ATP + Succinate + CoA <=> ADP + Orthophosphate + Succinyl-CoA (R00405, EC 6.2.1.5). Catalysed by succinyl-CoA synthetase alpha subunit: sucD (CAB751); succinyl-CoA synthetase beta subunit: sucC (CAB752).
5) Succinate <=> Fumarate. Quinone + Succinate <=> Hydroquinone + Fumarate (R02164, EC 1.3.5.1). Catalysed by succinate dehydrogenase flavoprotein subunit: sdhA (CAB937); succinate dehydrogenase iron-sulfur subunit: sdhB (CAB936); succinate dehydrogenase cytochrome b subunit: sdhC (CAB938).
6) Fumarate <=> (S)-Malate. (S)-Malate <=> Fumarate + H2O (R01082, EC 4.2.1.2). Catalysed by fumarate hydratase, class II: fumR (CAB715).
7) (S)-Malate <=> Oxaloacetate. (S)-Malate + NAD+ <=> Oxaloacetate + NADH + H+ (R00342, EC 1.1.1.37). Catalysed by malate dehydrogenase: CAB701.

Biotin biosynthesis, pimeloyl-ACP/CoA => biotin (module M00123, complete in this genome)
1) Pimeloyl-[acyl-carrier protein] <=> 8-Amino-7-oxononanoate. Pimeloyl-[acyl-carrier protein] + L-Alanine <=> 8-Amino-7-oxononanoate + Acyl-carrier protein + CO2 (R10124, EC 2.3.1.47). Catalysed by 8-amino-7-oxononanoate synthase: bioF (CAB686), CAB811.
2) New starting compound: Pimeloyl-CoA <=> 8-Amino-7-oxononanoate. Pimeloyl-CoA + L-Alanine <=> 8-Amino-7-oxononanoate + CoA + CO2 (R03210, EC 2.3.1.47). Catalysed by 8-amino-7-oxononanoate synthase: bioF, CAB811.
3) 8-Amino-7-oxononanoate <=> 7,8-Diaminononanoate. S-Adenosyl-L-methionine + 8-Amino-7-oxononanoate <=> S-Adenosyl-4-methylthio-2-oxobutanoate + 7,8-Diaminononanoate (R03231, EC 2.6.1.62). Catalysed by adenosylmethionine---8-amino-7-oxononanoate aminotransferase: bioA (CAB688).
4) 7,8-Diaminononanoate <=> Dethiobiotin. ATP + 7,8-Diaminononanoate + CO2 <=> ADP + Orthophosphate + Dethiobiotin (R03182, EC 6.3.3.3). Catalysed by dethiobiotin synthetase: bioD (CAB687).
5) Dethiobiotin <=> Biotin. Dethiobiotin + Sulfur donor + 2 S-Adenosyl-L-methionine + 2 e- + 2 H+ <=> Biotin + 2 L-Methionine + 2 5'-Deoxyadenosine (R01078, EC 2.8.1.6). Catalysed by biotin synthase: bioB (CAB685).

Fatty acid biosynthesis, initiation (module M00082, complete in this genome)
1) Acetyl-CoA <=> Malonyl-CoA. ATP + Acetyl-CoA + HCO3- <=> ADP + Orthophosphate + Malonyl-CoA (R00742, EC 6.4.1.2). Catalysed by acetyl-CoA carboxylase, biotin carboxylase subunit: accC (CAB540); acetyl-CoA carboxylase carboxyl transferase subunit alpha: accA (CAB367); acetyl-CoA carboxylase carboxyl transferase subunit beta: CAB338; acetyl-CoA carboxylase biotin carboxyl carrier protein: CAB539.
2) Malonyl-CoA <=> Malonyl-[acyl-carrier protein]. Malonyl-CoA + Acyl-carrier protein <=> CoA + Malonyl-[acyl-carrier protein] (R01626, EC 2.3.1.39). Catalysed by [acyl-carrier-protein] S-malonyltransferase: fabD (CAB471).
3) From the substrate of step 1: Acetyl-CoA <=> Acetyl-[acyl-carrier protein]. Reaction R01624. No gene is listed for this step.
4) Acetyl-[acyl-carrier protein] + Malonyl-[acyl-carrier protein] <=> Acetoacetyl-[acp]. Reaction R04355 (fabF), as in step 1 of module M00083.
* Alternative to steps 3-4: Acetyl-CoA + Malonyl-[acyl-carrier protein] <=> Acetoacetyl-[acp]. Acetyl-CoA + Malonyl-[acyl-carrier protein] <=> Acetoacetyl-[acp] + CoA + CO2 (R10707, EC 2.3.1.180). Catalysed by 3-oxoacyl-[acyl-carrier-protein] synthase III: fabH (CAB470).

UDP-GlcNAc biosynthesis, prokaryotes, Fru-6P => UDP-GlcNAc (module M00909, complete in this genome)
1) D-Fructose 6-phosphate <=> D-Glucosamine 6-phosphate. L-Glutamine + D-Fructose 6-phosphate <=> L-Glutamate + D-Glucosamine 6-phosphate (R00768, EC 2.6.1.16). Catalysed by glutamine---fructose-6-phosphate transaminase (isomerizing): glmS (CAB756).
2) D-Glucosamine 6-phosphate <=> alpha-D-Glucosamine 1-phosphate. alpha-D-Glucosamine 1-phosphate <=> D-Glucosamine 6-phosphate (R02060, EC 5.4.2.10). Catalysed by phosphoglucosamine mutase: CAB757.
3) alpha-D-Glucosamine 1-phosphate <=> N-Acetyl-alpha-D-glucosamine 1-phosphate. Acetyl-CoA + alpha-D-Glucosamine 1-phosphate <=> CoA + N-Acetyl-alpha-D-glucosamine 1-phosphate (R05332, EC 2.3.1.157). Catalysed by glucosamine-1-phosphate N-acetyltransferase: CAB978.
4) N-Acetyl-alpha-D-glucosamine 1-phosphate <=> UDP-N-acetyl-alpha-D-glucosamine. UTP + N-Acetyl-alpha-D-glucosamine 1-phosphate <=> Diphosphate + UDP-N-acetyl-alpha-D-glucosamine (R00416, EC 2.7.7.23). Catalysed by UDP-N-acetylglucosamine/UDP-N-acetylgalactosamine diphosphorylase: CAB879.

Phosphatidylethanolamine (PE) biosynthesis, PA => PS => PE (module M00093, complete in this genome)
1) Phosphatidate <=> CDP-diacylglycerol. CTP + Phosphatidate <=> Diphosphate + CDP-diacylglycerol (R01799, EC 2.7.7.41). Catalysed by phosphatidate cytidylyltransferase: CAB172.
2) CDP-diacylglycerol <=> Phosphatidylserine. CDP-diacylglycerol + L-Serine <=> CMP + Phosphatidylserine (R01800, EC 2.7.8.8). Catalysed by CDP-diacylglycerol---serine O-phosphatidyltransferase: CAB746.
3) Phosphatidylserine <=> Phosphatidylethanolamine. Phosphatidylserine <=> Phosphatidylethanolamine + CO2 (R02055, EC 4.1.1.65). Catalysed by phosphatidylserine decarboxylase: CAB896.

Glycogen biosynthesis, glucose-1P => glycogen/starch (module M00854, complete in this genome)
1) D-Glucose 1-phosphate <=> UDP-glucose. Reaction R00289. No gene is listed for this step.
2) UDP-glucose <=> Amylose. Reaction R00292. No gene is listed for this step.
3) From the substrate of step 1: D-Glucose 1-phosphate <=> ADP-glucose. ATP + D-Glucose 1-phosphate <=> Diphosphate + ADP-glucose (R00948, EC 2.7.7.27). Catalysed by glucose-1-phosphate adenylyltransferase: glgC (CAB132).
4) ADP-glucose <=> Amylose. ADP-glucose + Amylose <=> ADP + Amylose (R02421, EC 2.4.1.21). Catalysed by starch synthase: CAB790.
5) Amylose <=> Starch (R02110, EC 2.4.1.18). Catalysed by 1,4-alpha-glucan branching enzyme: glgB (CAB262).

Reductive pentose phosphate cycle (Calvin cycle) (module M00165, partly present)
1) CO2 + D-Ribulose 1,5-bisphosphate <=> 3-Phospho-D-glycerate. Reaction R00024. No gene is listed for this step.
2) 3-Phospho-D-glycerate <=> 3-Phospho-D-glyceroyl phosphate. Reaction R01512 (pgk), as in step 3 of module M00002.
3) 3-Phospho-D-glyceroyl phosphate <=> D-Glyceraldehyde 3-phosphate. Reaction R01061 (gapA), as in step 2 of module M00002.
4) D-Glyceraldehyde 3-phosphate <=> Glycerone phosphate. Reaction R01015 (tpiA), as in step 1 of module M00002.
5) D-Glyceraldehyde 3-phosphate + Glycerone phosphate <=> D-Fructose 1,6-bisphosphate. D-Fructose 1,6-bisphosphate <=> Glycerone phosphate + D-Glyceraldehyde 3-phosphate (R01068, EC 4.1.2.13). Catalysed by fructose-bisphosphate aldolase, class I: fbaB (CAB486).
6) D-Fructose 1,6-bisphosphate <=> D-Fructose 6-phosphate. Reaction R00762. No gene is listed for this step.
7) D-Fructose 6-phosphate + D-Glyceraldehyde 3-phosphate <=> D-Erythrose 4-phosphate + D-Xylulose 5-phosphate. Reaction R01067 (CAB841), as in step 8 of module M00004.
8) D-Erythrose 4-phosphate + Glycerone phosphate <=> Sedoheptulose 1,7-bisphosphate. Sedoheptulose 1,7-bisphosphate <=> Glycerone phosphate + D-Erythrose 4-phosphate (R01829, EC 4.1.2.13). Catalysed by fructose-bisphosphate aldolase, class I: fbaB.
9) From the product of step 7: D-Erythrose 4-phosphate + D-Fructose 6-phosphate <=> Sedoheptulose 7-phosphate + D-Glyceraldehyde 3-phosphate. Reaction R08575 (talA), as in step 7 of module M00004.
10) From the product of step 8: Sedoheptulose 1,7-bisphosphate <=> Sedoheptulose 7-phosphate. Reaction R01845. No gene is listed for this step.
11) Sedoheptulose 7-phosphate + D-Glyceraldehyde 3-phosphate <=> D-Ribose 5-phosphate + D-Xylulose 5-phosphate. Reaction R01641 (CAB841), as in step 6 of module M00004.
12) D-Ribose 5-phosphate <=> D-Ribulose 5-phosphate. Reaction R01056 (CAB606), as in step 5 of module M00004.
13) From the product of step 11: D-Xylulose 5-phosphate <=> D-Ribulose 5-phosphate. Reaction R01529 (CAB537), as in step 4 of module M00004.
14) D-Ribulose 5-phosphate <=> D-Ribulose 1,5-bisphosphate. Reaction R01523. No gene is listed for this step.

Riboflavin biosynthesis, plants and bacteria, GTP => riboflavin/FMN/FAD (module M00125, partly present)
1) GTP <=> 2,5-Diamino-6-(5-phospho-D-ribosylamino)pyrimidin-4(3H)-one. GTP + 4 H2O <=> Formate + 2,5-Diamino-6-(5-phospho-D-ribosylamino)pyrimidin-4(3H)-one + 2 Orthophosphate (R00425, EC 3.5.4.25). Catalysed by 3,4-dihydroxy 2-butanone 4-phosphate synthase / GTP cyclohydrolase II: ribA (CAB863).
2) 2,5-Diamino-6-(5-phospho-D-ribosylamino)pyrimidin-4(3H)-one <=> 5-Amino-6-(5'-phosphoribosylamino)uracil. 2,5-Diamino-6-(5-phospho-D-ribosylamino)pyrimidin-4(3H)-one + H2O <=> 5-Amino-6-(5'-phosphoribosylamino)uracil + Ammonia (R03459, EC 3.5.4.26). Catalysed by diaminohydroxyphosphoribosylaminopyrimidine deaminase / 5-amino-6-(5-phosphoribosylamino)uracil reductase: ribD (CAB864).
3) 5-Amino-6-(5'-phosphoribosylamino)uracil <=> 5-Amino-6-(5'-phospho-D-ribitylamino)uracil. 5-Amino-6-(5'-phospho-D-ribitylamino)uracil + NADP+ <=> 5-Amino-6-(5'-phosphoribosylamino)uracil + NADPH + H+ (R03458, EC 1.1.1.193). Catalysed by diaminohydroxyphosphoribosylaminopyrimidine deaminase / 5-amino-6-(5-phosphoribosylamino)uracil reductase: ribD.
4) 5-Amino-6-(5'-phospho-D-ribitylamino)uracil <=> 5-Amino-6-(1-D-ribitylamino)uracil. Reaction R07280. No gene is listed for this step.
5) New starting compound: D-Ribulose 5-phosphate <=> L-3,4-Dihydroxybutan-2-one 4-phosphate. D-Ribulose 5-phosphate <=> L-3,4-Dihydroxybutan-2-one 4-phosphate + Formate (R07281, EC 4.1.99.12). Catalysed by 3,4-dihydroxy 2-butanone 4-phosphate synthase / GTP cyclohydrolase II: ribA.
6) 5-Amino-6-(1-D-ribitylamino)uracil + L-3,4-Dihydroxybutan-2-one 4-phosphate <=> 6,7-Dimethyl-8-(D-ribityl)lumazine. 5-Amino-6-(1-D-ribitylamino)uracil + L-3,4-Dihydroxybutan-2-one 4-phosphate <=> 6,7-Dimethyl-8-(D-ribityl)lumazine + 2 H2O + Orthophosphate (R04457, EC 2.5.1.78). Catalysed by 6,7-dimethyl-8-ribityllumazine synthase: ribH (CAB862).
7) 6,7-Dimethyl-8-(D-ribityl)lumazine <=> Riboflavin. 2 6,7-Dimethyl-8-(D-ribityl)lumazine <=> Riboflavin + 5-Amino-6-(1-D-ribitylamino)uracil (R00066, EC 2.5.1.9). Catalysed by riboflavin synthase: ribC (CAB208).
8) Riboflavin <=> FMN. ATP + Riboflavin <=> ADP + FMN (R00549, EC 2.7.1.26). Catalysed by riboflavin kinase / FMN adenylyltransferase: ribF (CAB448).
9) FMN <=> FAD. ATP + FMN <=> Diphosphate + FAD (R00161, EC 2.7.7.2). Catalysed by riboflavin kinase / FMN adenylyltransferase: ribF.

KDO2-lipid A biosynthesis, Raetz pathway, LpxL-LpxM type (module M00060, partly present)
1) UDP-N-acetyl-alpha-D-glucosamine <=> UDP-3-O-(3-hydroxytetradecanoyl)-N-acetylglucosamine. (3R)-3-Hydroxytetradecanoyl-[acyl-carrier protein] + UDP-N-acetyl-alpha-D-glucosamine <=> Acyl-carrier protein + UDP-3-O-(3-hydroxytetradecanoyl)-N-acetylglucosamine (R04567, EC 2.3.1.129). Catalysed by UDP-N-acetylglucosamine acyltransferase: lpxA (CAB090).
2) UDP-3-O-(3-hydroxytetradecanoyl)-N-acetylglucosamine <=> UDP-3-O-(3-hydroxytetradecanoyl)-D-glucosamine. UDP-3-O-(3-hydroxytetradecanoyl)-N-acetylglucosamine + H2O <=> UDP-3-O-(3-hydroxytetradecanoyl)-D-glucosamine + Acetate (R04587, EC 3.5.1.108). Catalysed by UDP-3-O-[3-hydroxymyristoyl] N-acetylglucosamine deacetylase: lpxC (CAB088).
